Phosphatidylcholine Biosynthesis PC(20:5(5Z,8Z,11Z,14Z,17Z)/20:2(11Z,14Z)) (PW132811)

Organism: Mus musculus
Category: Metabolic
Propagated by homology from PW015651

Reactions among these elements
1. Ethanolamine + Adenosine triphosphate => O-Phosphoethanolamine + Adenosine diphosphate + Hydrogen Ion; catalysed by Choline/ethanolamine kinase (Chka)
2. Cytidine triphosphate + O-Phosphoethanolamine => Pyrophosphate + CDP-ethanolamine; catalysed by Ethanolamine-phosphate cytidylyltransferase (Pcyt2)
3. CDP-ethanolamine + DG(20:5(5Z,8Z,11Z,14Z,17Z)/20:2(11Z,14Z)/0:0) => Cytidine monophosphate + PE(20:5(5Z,8Z,11Z,14Z,17Z)/20:2(11Z,14Z)); catalysed by Choline/ethanolaminephosphotransferase
4. S-Adenosylmethionine + PE(20:5(5Z,8Z,11Z,14Z,17Z)/20:2(11Z,14Z)) => S-Adenosylhomocysteine + PE-NMe(20:5(5Z,8Z,11Z,14Z,17Z)/20:2(11Z,14Z)); catalysed by Phosphatidylethanolamine N-methyltransferase
5. PE-NMe(20:5(5Z,8Z,11Z,14Z,17Z)/20:2(11Z,14Z)) + S-Adenosylmethionine => PE-NMe2(20:5(5Z,8Z,11Z,14Z,17Z)/20:2(11Z,14Z)) + S-Adenosylhomocysteine; catalysed by Phosphatidylethanolamine N-methyltransferase
6. S-Adenosylmethionine + PE-NMe2(20:5(5Z,8Z,11Z,14Z,17Z)/20:2(11Z,14Z)) => S-Adenosylhomocysteine + PC(20:5(5Z,8Z,11Z,14Z,17Z)/20:2(11Z,14Z)); catalysed by Phosphatidylethanolamine N-methyltransferase
7. Choline + Adenosine triphosphate => Phosphorylcholine + Adenosine diphosphate; catalysed by Choline/ethanolamine kinase (Chka)
8. Phosphorylcholine + Cytidine triphosphate + Hydrogen Ion => CDP-Choline + Pyrophosphate; catalysed by Choline-phosphate cytidylyltransferase (Pcyt1a)
9. CDP-Choline + DG(20:5(5Z,8Z,11Z,14Z,17Z)/20:2(11Z,14Z)/0:0) => Cytidine monophosphate + Hydrogen Ion + PC(20:5(5Z,8Z,11Z,14Z,17Z)/20:2(11Z,14Z)); catalysed by Choline/ethanolaminephosphotransferase
10. PS(20:5(5Z,8Z,11Z,14Z,17Z)/20:2(11Z,14Z)) => PE(20:5(5Z,8Z,11Z,14Z,17Z)/20:2(11Z,14Z)) + Carbon dioxide; catalysed by Phosphatidylserine decarboxylase

Proteins
Ethanolamine-phosphate cytidylyltransferase (Pcyt2, Q922E4); Phosphatidylethanolamine N-methyltransferase (Pemt, Q61907); Phosphatidylethanolamine N-methyltransferase (Pemt, Q8R0I1); Choline-phosphate cytidylyltransferase; Choline/ethanolamine kinase; Choline/EthanolaminePhosphoTransferase

Genes in the diagram
Chka, Cept1

Metabolites
Adenosine diphosphate; Adenosine triphosphate; Carbon dioxide; CDP-Choline; CDP-ethanolamine; Choline; Cytidine monophosphate; Cytidine triphosphate; DG(20:5(5Z,8Z,11Z,14Z,17Z)/20:2(11Z,14Z)/0:0); Ethanolamine; Hydrogen Ion; O-Phosphoethanolamine; PC(20:5(5Z,8Z,11Z,14Z,17Z)/20:2(11Z,14Z)); PE(20:5(5Z,8Z,11Z,14Z,17Z)/20:2(11Z,14Z)); PE-NMe(20:5(5Z,8Z,11Z,14Z,17Z)/20:2(11Z,14Z)); PE-NMe2(20:5(5Z,8Z,11Z,14Z,17Z)/20:2(11Z,14Z)); Phosphorylcholine; PS(20:5(5Z,8Z,11Z,14Z,17Z)/20:2(11Z,14Z)); Pyrophosphate; S-Adenosylhomocysteine; S-Adenosylmethionine

Description
Phosphatidylcholines (PC) are a class of phospholipids that incorporate a phosphocholine headgroup into a diacylglycerol backbone. They are the most abundant phospholipid in eukaryotic cell membranes and has both structural and signalling roles. In eukaryotes, there exist two phosphatidylcholine biosynthesis pathways: the Kennedy pathway and the methylation pathway. The Kennedy pathway begins with the direct phosphorylation of free choline into phosphocholine followed by conversion into CDP-choline and subsequently phosphatidylcholine. It is the major synthesis route in animals. The methylation pathway involves the 3 successive methylations of phosphatidylethanolamine to form phosphatidylcholine. The first reaction of the Kennedy pathway involves the cytosol-localized enzyme choline/ethanolamine kinase catalyzing the conversion of choline into phosphocholine. Second, choline-phosphate cytidylyltransferase, localized to the endoplasmic reticulum membrane, catalyzes the conversion of phosphocholine to CDP-choline. Last, choline/ethanolaminephosphotransferase catalyzes phosphatidylcholine biosynthesis from CDP-choline. It requires either magnesium or manganese ions as cofactors. A parallel Kennedy pathway forms phosphatidylethanolamine from ethanolamine - the only difference being a different enzyme, ethanolamine-phosphate cytidylyltransferase, catalyzing the second step. Phosphatidylethanolamine is also synthesized from phosphatidylserine in the mitochondrial membrane by phosphatidylserine decarboxylase. Phosphatidylethanolamine funnels into the methylation pathway in which phosphatidylethanolamine N-methyltransferase (PEMT) then catalyzes three sequential N-methylation steps to convert phosphatidylethanolamine to phosphatidylcholine. PEMT uses S-adenosyl-L-methionine as a methyl donor.